iCN718 strain model 1096997.4: FUM transport
Organism: Acinetobacter baumannii strain 1096997.4
3 reactions and 3 genes.

- Fumarate [extracellular space] + H+ [extracellular space] → Fumarate [cytosol] + H+ [cytosol]. Fumarate reversible transport via symport, encoded by ABAYE2858.
- Fumarate [extracellular space] + 2 H+ [extracellular space] → Fumarate [cytosol] + 2 H+ [cytosol]. Fumarate transport via proton symport (2 H), encoded by ABAYE1360 or ABAYE1202.
- Fumarate [extracellular space] + Succinate [cytosol] → Fumarate [cytosol] + Succinate [extracellular space]. Succinate:fumarate antiporter, no gene assigned.

Genes: ABAYE2858, ABAYE1360, ABAYE1202